One subsystem of 1218173.9 (emmamglass/ProbioticsAndWomensHealth), a genome-scale metabolic model of Alkalihalobacillus alcalophilus ATCC 27647 = CGMCC 1.3604: 13 reactions and 13 genes.
The model file names no subsystems; reactions are grouped by the subsystem or pathway that their identifiers have in BiGG, VMH, KEGG or MetaCyc, so a group may be only a fragment of its pathway.
The model names genes by KEGG entries, such as jeo:JMA_35970. These are probably homologs, not this organism's own genes.

1. L-Tyrosine:NAD+ oxidoreductase (deaminating), EC 1.4.1.20
   H2O + NAD + L-Tyrosine <=> NADH + NH3 + H+ + p-hydroxyphenylpyruvate  (cytosol)
   Genes: jeo:JMA_35970

2. Adrenaline Oxidase, EC 1.4.3.4
   L-Adrenaline + H2O + O2 => H2O2 + Methanamine + 3,4-Dihydroxymandelaldehyde  (cytosol)
   Genes: sob:CSE16_07135

3. 3,4-Dihydroxyphenylglycolaldehyde Reductase, EC 1.1.1.1
   3,4-Dihydroxymandelaldehyde + NADH + H+ <=> 3,4-Dihydroxyphenylethyleneglycol + NAD  (cytosol)
   Genes: bkw:BkAM31D_07320 or caby:Cabys_569 or bacq:DOE78_10565 or bkw:BkAM31D_07355 or ret:RHE_CH00460 or bcl:ABC0042 or bcl:ABC0046

4. Normetanephrine Oxidase, EC 1.4.3.4
   L-Normetanephrine + H2O + O2 => 3-Methoxy-4-hydroxyphenylglycolaldehyde + NH3 + H2O2  (cytosol)
   Genes: sob:CSE16_07135

5. 4-(2-Aminoethyl)-1,2-benzenediol:oxygen, EC 1.4.3.21, 1.4.3.4, 1.4.3.6
   Dopamine + H2O + O2 => Protocatechuatealdehyde + NH3 + H2O2  (cytosol)
   Genes: sob:CSE16_07135

6. Tyramine:oxygen oxidoreductase(deaminating)(flavin-containing), EC 1.4.3.21, 1.4.3.4, 1.4.3.6
   Tyramine + H2O + O2 => 4-Hydroxyphenylacetaldehyde + NH3 + H2O2  (cytosol)
   Genes: sob:CSE16_07135

7. Metanephrine Oxidase, EC 1.4.3.4
   L-Metanephrine + H2O + O2 => H2O2 + Methanamine + 3-Methoxy-4-hydroxyphenylglycolaldehyde  (cytosol)
   Genes: sob:CSE16_07135

8. 3-Methoxytyramine:Oxygen Oxidoreductase (Deaminating) (Copper-Containing), EC 1.4.3.4
   3-Methoxytyramine + H2O + O2 => 3-Methoxy-4-hydroxyphenylacetaldehyde + NH3 + H2O2  (cytosol)
   Genes: sob:CSE16_07135

9. Noradrenaline Oxidase, EC 1.4.3.4
   Arterenol + H2O + O2 => NH3 + H2O2 + 3,4-Dihydroxymandelaldehyde  (cytosol)
   Genes: sob:CSE16_07135

10. 3-Fumarylpyruvate Fumarylhydrolase, EC 3.7.1.-, 3.7.1.20, 3.7.1.5
   3-Fumarylpyruvate + H2O => Pyruvate + H+ + Fumarate  (cytosol)
   Genes: arm:ART_3497 or vhl:BME96_06440

11. Homogentisate 1,2-dioxygenase, EC 1.13.11.5
   O2 + Homogentisate => 4-Maleylacetoacetate + H+  (cytosol)
   Genes: jeo:JMA_35930

12. 4-Maleylacetoacetate cis-trans-isomerase, EC 5.2.1.2
   4-Maleylacetoacetate <=> Fumarylacetoacetate  (cytosol)

13. 4-Fumarylacetoacetate fumarylhydrola, EC 3.7.1.2
   Fumarylacetoacetate + H2O => H+ + Fumarate + Acetoacetate  (cytosol)
   Genes: jeo:JMA_35940

Subsystem: Tyrosine metabolism